AGORA 1.03 Enterococcus faecalis V583: Cell wall biosynthesis
Organism: Enterococcus faecalis V583
64 reactions and 33 genes.

1. CDP-glycerol polyglycerophosphate glycerophosphotransferase (CDPGLYCGPT)
   N-Acetyl-beta-D-mannosaminyl-1,4-N-acetyl-D- glucosaminyldiphosphoundecaprenol + 45 CDPglycerol <-> 45 CMP + 45 H+ + Prenol-45n teichoic acid  (cytosol)
   Genes: 6666666.59017.peg.1126 and 6666666.59017.peg.2387

2. D-alanine-polyphosphoribitol ligase (ALAPGPL)
   45 D-alanine + 45 ATP + Prenol-45n teichoic acid -> 45 AMP + 45 H2O + 45 Diphosphate + Prenol-45n teichoic acid-alanine substituted  (cytosol)
   Genes: 6666666.59017.peg.2617 and 6666666.59017.peg.2619 and 6666666.59017.peg.2620 and 6666666.59017.peg.2618

3. Teichoic acid D-alanine substituted export (TECAAE)
   Peptidoglycan polymer (n-1 subunits) + Prenol-45n teichoic acid-alanine substituted <-> glycerol teichoic acid (n=45), linked, D-ala substituted + Undecaprenyl phosphate  (cytosol)
   Genes: (6666666.59017.peg.2380 or 6666666.59017.peg.2096) and (6666666.59017.peg.2097 or 6666666.59017.peg.2379)

4. UDP-N-acetylglucosamine:undecaprenylphosphate N-acetylglucosamine -1-phosphate transferase (ACGAMT)
   UDP-N-acetyl-alpha-D-glucosamine(2-) + Undecaprenyl phosphate -> UMP + Undecaprenyl diphospho N-acetyl-glucosamine  (cytosol)
   Genes: 6666666.59017.peg.2112

5. Minor teichoic acid synthesis (n=30) (TECA4S)
   H2O + 30 UDP-N-acetyl-D-galactosamine(2-) + 30 UDPglucose <-> minor teichoic acid (acetylgalactosamine glucose phosphate, n=30) + 30 UDP + 30 UMP  (cytosol)

6. teichuronic acid n=45 unlinked GalNAc-GlcA repeated (TEICH45)
   45 UDP-N-acetyl-D-galactosamine(2-) + 45 UDP-D-glucuronate <-> 45 H+ + teichuronic acid (GlcA + GalNac, 45 repeating unit) + 45 UDP + 45 UMP  (cytosol)
   Genes: 6666666.59017.peg.2090

7. phospho-N-acetylmuramoyl-pentapeptide-transferase (gamma-glutamate) (PAPPT2), EC 2.7.8.13
   UDP-N-acetylmuramoyl-L-alanyl-gamma-D-glutamyl-L-lysyl-D-alanyl-D-alanine + Undecaprenyl phosphate -> Undecaprenyl-diphospho-N-acetylmuramoyl-L-alanyl-gamma-D-glutamyl-L-lysyl-D-alanyl-D-alanine + UMP  (cytosol)
   Genes: 6666666.59017.peg.952

8. UDP-N-acetylglucosamine-N-acetylmuramyl-(pentapeptide)pyrophosphoryl-undecaprenol N-acetylglucosamine transferase (UAGPT2), EC 2.4.1.227
   Undecaprenyl-diphospho-N-acetylmuramoyl-L-alanyl-gamma-D-glutamyl-L-lysyl-D-alanyl-D-alanine + UDP-N-acetyl-alpha-D-glucosamine(2-) -> H+ + Undecaprenyl-diphospho-N-acetylmuramoyl-(N-acetylglucosamine)-L-alanyl-gamma-D-glutamyl-L-lysyl-D-alanyl-D-alanine + UDP  (cytosol)
   Genes: 6666666.59017.peg.954

9. glutamine synthetase (uaaGgla) (GLNSP2), EC 6.3.1.2, 6.3.5.-
   ATP + Ammonium + Undecaprenyl-diphospho-N-acetylmuramoyl-(N-acetylglucosamine)-L-alanyl-gamma-D-glutamyl-L-lysyl-D-alanyl-D-alanine -> ADP + H+ + phosphate + Undecaprenyl-diphospho-N-acetylmuramoyl-(N-acetylglucosamine)-L-alanyl-D-isoglutaminyl-L-lysyl-D-alanyl-D-alanine  (cytosol)
   Genes: 6666666.59017.peg.2073

10. phospho-N-acetylmuramoyl-pentapeptide-transferase (meso-2,6-diaminopimelate) (PAPPT3), EC 2.7.8.13
   Undecaprenyl phosphate + UDP-N-acetylmuramoyl-L-alanyl-D-glutamyl-meso-2,6-diaminopimeloyl-D-alanyl-D-alanine -> Undecaprenyl-diphospho-N-acetylmuramoyl-L-alanyl-D-glutamyl-meso-2,6-diaminopimeloyl-D-alanyl-D-alanine + UMP  (cytosol)
   Genes: 6666666.59017.peg.952

11. UDP-N-acetylglucosamine-N-acetylmuramyl-(pentapeptide)pyrophosphoryl-undecaprenol N-acetylglucosamine transferase (UAGPT3), EC 2.4.1.227
   UDP-N-acetyl-alpha-D-glucosamine(2-) + Undecaprenyl-diphospho-N-acetylmuramoyl-L-alanyl-D-glutamyl-meso-2,6-diaminopimeloyl-D-alanyl-D-alanine -> H+ + Undecaprenyl-diphospho-N-acetylmuramoyl-(N-acetylglucosamine)-L-ala-D-glu-meso-2,6-diaminopimeloyl-D-ala-D-ala + UDP  (cytosol)
   Genes: 6666666.59017.peg.954

12. glutamine synthetase (uaagmda) (GLNSP3), EC 6.3.1.2
   ATP + Ammonium + Undecaprenyl-diphospho-N-acetylmuramoyl-(N-acetylglucosamine)-L-ala-D-glu-meso-2,6-diaminopimeloyl-D-ala-D-ala -> ADP + H+ + phosphate + Undecaprenyl-diphospho-N-acetylmuramoyl-(N-acetylglucosamine)-L-alanyl-D-glutaminyl-meso-2,6-diaminopimeloyl-D-alanyl-D-alanine  (cytosol)
   Genes: 6666666.59017.peg.2073

13. Peptidoglycan subunit synthesis (PEPGLY)
   Peptidoglycan polymer (n-1 subunits) + H+ + Undecaprenyl-diphospho-N-acetylmuramoyl-(N-acetylglucosamine)-L-ala-D-glu-meso-2,6-diaminopimeloyl-D-ala-D-ala -> Peptidoglycan polymer (n subunits) + CO2 + Undecaprenyl diphosphate  (cytosol)
   Genes: 6666666.59017.peg.656 or 6666666.59017.peg.1673 or 6666666.59017.peg.1103

14. undecaprenyl-diphosphatase (UDCPDP)
   H2O + Undecaprenyl diphosphate -> H+ + phosphate + Undecaprenyl phosphate  (cytosol)
   Genes: 6666666.59017.peg.2335

15. Teichoic acid glucose substituted export (TECAGE)
   Peptidoglycan polymer (n-1 subunits) + Prenol-45n teichoic acid-glucose substituted <-> glycerol teichoic acid (n=45), linked, glucose substituted + Undecaprenyl phosphate  (cytosol)
   Genes: (6666666.59017.peg.2380 or 6666666.59017.peg.2096) and (6666666.59017.peg.2097 or 6666666.59017.peg.2379)

16. Teichoic acid unsubstituted export (TECAUE)
   Peptidoglycan polymer (n-1 subunits) + Prenol-45n teichoic acid <-> glycerol teichoic acid (n=45), linked, unsubstituted + Undecaprenyl phosphate  (cytosol)
   Genes: (6666666.59017.peg.2380 or 6666666.59017.peg.2096) and (6666666.59017.peg.2097 or 6666666.59017.peg.2379)

17. Polyglycerol-phosphate alpha-glucosyltransferase (PGPGT)
   Prenol-45n teichoic acid + 45 UDPglucose <-> 45 H+ + Prenol-45n teichoic acid-glucose substituted + 45 UDP  (cytosol)

18. Ethanolamine ammonia-lyase (ETHAAL), EC 4.3.1.7
   Ethanolamine -> acetaldehyde + Ammonium  (cytosol)
   Genes: 6666666.59017.peg.1567 or 6666666.59017.peg.1568

19. glucosamine-1-phosphate N-acetyltransferase (G1PACT), EC 2.3.1.157, 2.3.1.4
   Acetyl-CoA + D-Glucosamine 1-phosphate -> N-Acetyl-D-glucosamine 1-phosphate + CoA + H+  (cytosol)
   Genes: 6666666.59017.peg.57

20. glutamine synthetase (uaaAgld) (GLNSP1), EC 6.3.1.2
   ATP + Ammonium + Undecaprenyl-diphospho-N-acetylmuramoyl-(N-acetylglucosamine)-L-alanyl-D-glutamyl-L-lysyl-D-alanyl-D-alanine -> ADP + H+ + phosphate + Undecaprenyl-diphospho-N-acetylmuramoyl-(N-acetylglucosamine)-L-alanyl-D-glutaminyl-L-lysyl-D-alanyl-D-alanine  (cytosol)
   Genes: 6666666.59017.peg.2073

21. Hexadecanoyl(palmitoyl)-glycerol-3-phosphate O-acyltransferase (HDG3PACT)
   Glycerol 3-phosphate + fa6coa,Iso-C16:0 CoA Isohexadecanoyl-CoA <-> 1-hexadecanoyl-sn-glycerol 3-phosphate + CoA  (cytosol)
   Genes: 6666666.59017.peg.1579 and 6666666.59017.peg.2966

22. isoheptadecanoyl-UDP-glucosyltransferase (monoglucosyl) (IHDUDPMG)
   1,2-Diisoheptadecanoyl-sn-glycerol + UDPglucose <-> H+ + Monoglucosyl-1,2 diisoheptadecanoylglycerol + UDP  (cytosol)

23. isoheptadecanoyl-UDP-glucosyltransferase (diglucosyl) (IHDUDPG)
   Monoglucosyl-1,2 diisoheptadecanoylglycerol + UDPglucose <-> Diglucosyl-1,2 diisoheptadecanoylglycerol + H+ + UDP  (cytosol)

24. isoheptadecanoyl-lipoteichoic acid synthesis (n=24), linked, unsubstituted (TECA1SI17)
   24 CDPglycerol + Diglucosyl-1,2 diisoheptadecanoylglycerol <-> 24 CMP + 24 H+ + Isoheptadecanoyllipoteichoic acid (n=24), linked, unsubstituted  (cytosol)
   Genes: 6666666.59017.peg.2387

25. Isoheptadecanoyl-lipoteichoic acid synthesis n=24 linked glucose substituted (TECA2SI17)
   Isoheptadecanoyllipoteichoic acid (n=24), linked, unsubstituted + 24 UDPglucose <-> 24 H+ + Isoheptadecanoyllipoteichoic acid (n=24), linked, glucose substituted + 24 UDP  (cytosol)

26. Isoheptadecanoyl-lipoteichoic acid synthesis n=24 unlinked D-alanine substituted (TECA3SI17)
   24 D-alanine + 24 ATP + Isoheptadecanoyllipoteichoic acid (n=24), linked, unsubstituted -> 24 AMP + 24 H2O + Isoheptadecanoyllipoteichoic acid (n=24), linked, D-alanine substituted + 24 Diphosphate  (cytosol)
   Genes: 6666666.59017.peg.2617

27. isoheptadecanoyl-lipoteichoic acid synthesis (n=24), linked, N-acetylglucosamine substituted (TECA5SI17)
   Isoheptadecanoyllipoteichoic acid (n=24), linked, unsubstituted + 24 UDP-N-acetyl-alpha-D-glucosamine(2-) <-> 24 H+ + Isoheptadecanoyllipoteichoic acid (n=24), linked, N-acetyl-D-glucosamine + 24 UDP  (cytosol)
   Genes: 6666666.59017.peg.2112

28. phosphoglucosamine mutase (PGAMT), EC 5.4.2.10
   D-Glucosamine 1-phosphate <-> D-Glucosamine 6-phosphate  (cytosol)
   Genes: (226185.9.peg.2020 and 6666666.59017.peg.2069) or 6666666.59017.peg.2321 or 6666666.59017.peg.653

29. Stearoyl-glycerol-3-phosphate O-acyltransferase (SGAT)
   Glycerol 3-phosphate + Stearoyl-CoA (n-C18:0CoA) -> 1-octadecanoyl-sn-glycerol 3-phosphate + CoA  (cytosol)
   Genes: 6666666.59017.peg.1579 and 6666666.59017.peg.2966

30. Stearoyl-UDP-glucosyltransferase monoglucosyl (SUDPMGT)
   1,2-Diacyl-sn-glycerol (dioctadecanoyl, n-C18:0) + UDPglucose -> H+ + Monoglucosyl-1,2 distearoylglycerol + UDP  (cytosol)

31. Stearoyl-UDP-glucosyltransferase diglucosyl (SUDPDGT)
   Monoglucosyl-1,2 distearoylglycerol + UDPglucose -> Diglucosyl-1,2 distearoylglycerol + H+ + UDP  (cytosol)

32. stearoyl-lipoteichoic acid synthesis (n=24), linked, unsubstituted (TECA1S180)
   24 CDPglycerol + Diglucosyl-1,2 distearoylglycerol <-> 24 CMP + 24 H+ + Stearoyllipoteichoic acid (n=24), linked, unsubstituted  (cytosol)
   Genes: 6666666.59017.peg.2387

33. Stearoyl-lipoteichoic acsd synthesis n=24 linked glucose substituted (TECA2S180)
   Stearoyllipoteichoic acid (n=24), linked, unsubstituted + 24 UDPglucose <-> 24 H+ + Stearoyllipoteichoic acid (n=24), linked, glucose substituted + 24 UDP  (cytosol)

34. Stearoyl-lipoteichoic acid synthesis n=24 unlinked D-alanine substituted (TECA3S180)
   24 D-alanine + 24 ATP + Stearoyllipoteichoic acid (n=24), linked, unsubstituted -> 24 AMP + 24 H2O + 24 Diphosphate + Stearoyllipoteichoic acid (n=24), linked, D-alanine substituted  (cytosol)
   Genes: 6666666.59017.peg.2617

35. stearoyl-lipoteichoic acid synthesis (n=24), linked, N-acetylglucosamine substituted (TECA5S180)
   Stearoyllipoteichoic acid (n=24), linked, unsubstituted + 24 UDP-N-acetyl-alpha-D-glucosamine(2-) <-> 24 H+ + Stearoyllipoteichoic acid (n=24), linked, N-acetyl-D-glucosamine + 24 UDP  (cytosol)
   Genes: 6666666.59017.peg.2112

36. Tetradecanoyl-CoA(myristoyl)-glycerol-3-phosphate O-acyltransferase (TDG3PACT)
   Glycerol 3-phosphate + Tetradecanoyl-CoA (n-C14:0CoA) <-> 1-tetradecanoyl-sn-glycerol 3-phosphate + CoA  (cytosol)
   Genes: 6666666.59017.peg.1579 and 6666666.59017.peg.2966

37. DTDP-4-Dehydrorhamnose 3, 5-Epimerase (TDPDRE), EC 5.1.3.13
   dTDP-4-dehydro-6-deoxy-alpha-D-glucose(2-) -> dTDP-4-dehydro-6-deoxy-L-mannose(2-)  (cytosol)
   Genes: 6666666.59017.peg.2107

38. myristoyl-lipoteichoic acid synthesis (n=24), linked, unsubstituted (TECA1S140)
   24 CDPglycerol + Diglucosyl-1,2 dimyristoylglycerol <-> 24 CMP + 24 H+ + Myristoyllipoteichoic acid (n=24), linked, unsubstituted  (cytosol)
   Genes: 6666666.59017.peg.2387

39. Myristoyl-lipoteichoic acid synthesis n=24 unlinked D-alanine substituted (TECA3S140)
   24 D-alanine + 24 ATP + Myristoyllipoteichoic acid (n=24), linked, unsubstituted -> 24 AMP + 24 H2O + Myristoyllipoteichoic acid (n=24), linked, D-alanine substituted + 24 Diphosphate  (cytosol)
   Genes: 6666666.59017.peg.2617

40. myristoyl-lipoteichoic acid synthesis (n=24), linked, N-acetylglucosamine substituted (TECA5S140)
   Myristoyllipoteichoic acid (n=24), linked, unsubstituted + 24 UDP-N-acetyl-alpha-D-glucosamine(2-) <-> 24 H+ + Myristoyllipoteichoic acid (n=24), linked, N-acetyl-D-glucosamine + 24 UDP  (cytosol)
   Genes: 6666666.59017.peg.2112

41. palmitoyl-lipoteichoic acid synthesis (n=24), linked, unsubstituted (TECA1S160)
   24 CDPglycerol + Diglucosyl-1,2 dipalmitoylglycerol <-> 24 CMP + 24 H+ + Palmitoyllipoteichoic acid (n=24), linked, unsubstituted  (cytosol)
   Genes: 6666666.59017.peg.2387

42. Palmitoyl-lipoteichoic acid synthesis n=24 unlinked D-alanine substituted (TECA3S160)
   24 D-alanine + 24 ATP + Palmitoyllipoteichoic acid (n=24), linked, unsubstituted -> 24 AMP + 24 H2O + Palmitoyllipoteichoic acid (n=24), linked, D-alanine substituted + 24 Diphosphate  (cytosol)
   Genes: 6666666.59017.peg.2617

43. palmitoyl-lipoteichoic acid synthesis (n=24), linked, N-acetylglucosamine substituted (TECA5S160)
   Palmitoyllipoteichoic acid (n=24), linked, unsubstituted + 24 UDP-N-acetyl-alpha-D-glucosamine(2-) <-> 24 H+ + Palmitoyllipoteichoic acid (n=24), linked, N-acetyl-D-glucosamine + 24 UDP  (cytosol)
   Genes: 6666666.59017.peg.2112

44. anteisopentadecanoyl-lipoteichoic acid synthesis (n=24), linked, unsubstituted (TECA1SAI15)
   24 CDPglycerol + Diglucosyl-1,2 dianteisopentadecanoylglycerol <-> Anteisopentadecanoyllipoteichoic acid (n=24), linked, unsubstituted + 24 CMP + 24 H+  (cytosol)
   Genes: 6666666.59017.peg.2387

45. Anteisopentadecanoyl-lipoteichoic acid synthesis n=24 unlinked D-alanine substituted (TECA3SAI15)
   Anteisopentadecanoyllipoteichoic acid (n=24), linked, unsubstituted + 24 D-alanine + 24 ATP -> Anteisopentadecanoyllipoteichoic acid (n=24), linked, D-alanine substituted + 24 AMP + 24 H2O + 24 Diphosphate  (cytosol)
   Genes: 6666666.59017.peg.2617

46. anteisopentadecanoyl-lipoteichoic acid synthesis (n=24), linked, N-acetylglucosamine substituted (TECA5SAI15)
   Anteisopentadecanoyllipoteichoic acid (n=24), linked, unsubstituted + 24 UDP-N-acetyl-alpha-D-glucosamine(2-) <-> Anteisopentadecanoyllipoteichoic acid (n=24), linked, N-acetyl-D-glucosamine + 24 H+ + 24 UDP  (cytosol)
   Genes: 6666666.59017.peg.2112

47. anteisoheptadecanoyl-lipoteichoic acid synthesis (n=24), linked, unsubstituted (TECA1SAI17)
   24 CDPglycerol + Diglucosyl-1,2 dianteisoheptadecanoylglycerol <-> Anteisoheptadecanoyllipoteichoic acid (n=24), linked, unsubstituted + 24 CMP + 24 H+  (cytosol)
   Genes: 6666666.59017.peg.2387

48. Anteisoheptadecanoyl-lipoteichoic acid synthesis n=24 linked glucose substituted (TECA2SAI17)
   Anteisoheptadecanoyllipoteichoic acid (n=24), linked, unsubstituted + 24 UDPglucose <-> Anteisoheptadecanoyllipoteichoic acid (n=24), linked, glucose substituted + 24 H+ + 24 UDP  (cytosol)

49. Anteisoheptadecanoyl-lipoteichoic acid synthesis n=24 unlinked D-alanine substituted (TECA3SAI17)
   Anteisoheptadecanoyllipoteichoic acid (n=24), linked, unsubstituted + 24 D-alanine + 24 ATP -> Anteisoheptadecanoyllipoteichoic acid (n=24), linked, D-alanine substituted + 24 AMP + 24 H2O + 24 Diphosphate  (cytosol)
   Genes: 6666666.59017.peg.2617

50. anteisoheptadecanoyl-lipoteichoic acid synthesis (n=24), linked, N-acetylglucosamine substituted (TECA5SAI17)
   Anteisoheptadecanoyllipoteichoic acid (n=24), linked, unsubstituted + 24 UDP-N-acetyl-alpha-D-glucosamine(2-) <-> Anteisoheptadecanoyllipoteichoic acid (n=24), linked, N-acetyl-D-glucosamine + 24 H+ + 24 UDP  (cytosol)
   Genes: 6666666.59017.peg.2112

51. isotetradecanoyl-lipoteichoic acid synthesis (n=24), linked, unsubstituted (TECA1SI14)
   24 CDPglycerol + Diglucosyl-1,2 diisotetradecanoylglycerol <-> 24 CMP + 24 H+ + Isotetradecanoyllipoteichoic acid (n=24), linked, unsubstituted  (cytosol)
   Genes: 6666666.59017.peg.2387

52. Isotetradecanoyl-lipoteichoic acid synthesis n=24 unlinked D-alanine substituted (TECA3SI14)
   24 D-alanine + 24 ATP + Isotetradecanoyllipoteichoic acid (n=24), linked, unsubstituted -> 24 AMP + 24 H2O + Isotetradecanoyllipoteichoic acid (n=24), linked, D-alanine substituted + 24 Diphosphate  (cytosol)
   Genes: 6666666.59017.peg.2617

53. isotetradecanoyl-lipoteichoic acid synthesis (n=24), linked, N-acetylglucosamine substituted (TECA5SI14)
   Isotetradecanoyllipoteichoic acid (n=24), linked, unsubstituted + 24 UDP-N-acetyl-alpha-D-glucosamine(2-) <-> 24 H+ + Isotetradecanoyllipoteichoic acid (n=24), linked, N-acetyl-D-glucosamine + 24 UDP  (cytosol)
   Genes: 6666666.59017.peg.2112

54. isopentadecanoyl-lipoteichoic acid synthesis (n=24), linked, unsubstituted (TECA1SI15)
   24 CDPglycerol + Diglucosyl-1,2 diisopentadecanoylglycerol <-> 24 CMP + 24 H+ + Isopentadecanoyllipoteichoic acid (n=24), linked, unsubstituted  (cytosol)
   Genes: 6666666.59017.peg.2387

55. Isopentadecanoyl-lipoteichoic acid synthesis n=24 unlinked D-alanine substituted (TECA3SI15)
   24 D-alanine + 24 ATP + Isopentadecanoyllipoteichoic acid (n=24), linked, unsubstituted -> 24 AMP + 24 H2O + Isopentadecanoyllipoteichoic acid (n=24), linked, D-alanine substituted + 24 Diphosphate  (cytosol)
   Genes: 6666666.59017.peg.2617

56. isopentadecanoyl-lipoteichoic acid synthesis (n=24), linked, N-acetylglucosamine substituted (TECA5SI15)
   Isopentadecanoyllipoteichoic acid (n=24), linked, unsubstituted + 24 UDP-N-acetyl-alpha-D-glucosamine(2-) <-> 24 H+ + Isopentadecanoyllipoteichoic acid (n=24), linked, N-acetyl-D-glucosamine + 24 UDP  (cytosol)
   Genes: 6666666.59017.peg.2112

57. isohexadecanoyl-lipoteichoic acid synthesis (n=24), linked, unsubstituted (TECA1SI16)
   24 CDPglycerol + Diglucosyl-1,2 diisohexadecanoylglycerol <-> 24 CMP + 24 H+ + Isohexadecanoyllipoteichoic acid (n=24), linked, unsubstituted  (cytosol)
   Genes: 6666666.59017.peg.2387

58. Isohexadecanoyl-lipoteichoic acid synthesis n=24 unlinked D-alanine substituted (TECA3SI16)
   24 D-alanine + 24 ATP + Isohexadecanoyllipoteichoic acid (n=24), linked, unsubstituted -> 24 AMP + 24 H2O + Isohexadecanoyllipoteichoic acid (n=24), linked, D-alanine substituted + 24 Diphosphate  (cytosol)
   Genes: 6666666.59017.peg.2617

59. isohexadecanoyl-lipoteichoic acid synthesis (n=24), linked, N-acetylglucosamine substituted (TECA5SI16)
   Isohexadecanoyllipoteichoic acid (n=24), linked, unsubstituted + 24 UDP-N-acetyl-alpha-D-glucosamine(2-) <-> 24 H+ + Isohexadecanoyllipoteichoic acid (n=24), linked, N-acetyl-D-glucosamine + 24 UDP  (cytosol)
   Genes: 6666666.59017.peg.2112

60. UDP-N-acetylenolpyruvoylglucosamine reductase (UAPGR), EC 1.3.1.98
   H+ + NADPH + UDP-N-acetyl-3-O-(1-carboxyvinyl)-D-glucosamine -> NADP+ + UDP-N-acetylmuramate  (cytosol)
   Genes: 6666666.59017.peg.2605

61. UDP-N-acetylmuramoyl-L-alanine synthetase (UAMAS), EC 6.3.2.8
   L-alanine + ATP + UDP-N-acetylmuramate -> ADP + H+ + phosphate + UDP-N-acetylmuramoyl-L-alanine  (cytosol)
   Genes: 6666666.59017.peg.1835

62. UDP-N-acetylmuramoyl-L-alanyl-D-glutamate synthetase (UAMAGS), EC 6.3.2.9
   ATP + D-Glutamate + UDP-N-acetylmuramoyl-L-alanine -> ADP + H+ + phosphate + UDP-N-acetylmuramoyl-L-alanyl-D-glutamate  (cytosol)
   Genes: 6666666.59017.peg.953

63. UDP-N-acetylmuramoyl-L-alanyl-D-glutamyl-meso-2,6-diaminopimelate synthetase (UAAGDS), EC 6.3.2.13
   meso-2,6-Diaminoheptanedioate + ATP + UDP-N-acetylmuramoyl-L-alanyl-D-glutamate -> ADP + H+ + phosphate + UDP-N-acetylmuramoyl-L-alanyl-D-gamma-glutamyl-meso-2,6-diaminopimelate  (cytosol)

64. UDP-N-acetylmuramoyl-L-alanyl-D-glutamyl-meso-2,6-diaminopimeloyl-D-alanyl-D-alanine synthetase (UGMDDS), EC 6.3.2.10
   D-Alanyl-D-alanine + ATP + UDP-N-acetylmuramoyl-L-alanyl-D-gamma-glutamyl-meso-2,6-diaminopimelate -> ADP + H+ + phosphate + UDP-N-acetylmuramoyl-L-alanyl-D-glutamyl-meso-2,6-diaminopimeloyl-D-alanyl-D-alanine  (cytosol)
   Genes: 6666666.59017.peg.812